One subsystem of output (mishakula-group/BioEMMA_article), a genome-scale metabolic model of an organism or community that the file does not name: 3 reactions and 7 genes.

- Malonyl-CoA + ACP => CoA + Malonyl-acyl-carrierprotein- in the cytosol. Malonyl-CoA:[acyl-carrier-protein] S-malonyltransferase (EC 2.3.1.39), encoded by BJKHBEAE_00184 or BJKHBEAE_00287 or BJKHBEAE_00933 or BJKHBEAE_01365 or BJKHBEAE_01531. KEGG R01626; MetaNetX MNXR101421.
- H+ + Malonyl-acyl-carrierprotein- => CO2 + Acetyl-ACP in the cytosol. malonyl-[acyl-carrier-protein] carboxy-lyase (EC 2.3.1.-, 2.3.1.41, 4.1.1.-), no gene assigned. KEGG R09482; MetaNetX MNXR101327.
- Acetyl-CoA + dTDP-4-amino-4,6-dideoxy-D-galactose => H+ + CoA + dTDP-4-acetamido-4,6-dideoxy-D-galactose in the cytosol. dTDP-4-amino-4,6-dideoxy-D-glucose acetyltransferase (EC 2.3.1.39), encoded by BJKHBEAE_00798 or BJKHBEAE_01365 or BJKHBEAE_03065. KEGG R10142; MetaNetX MNXR104757.

Genes: BJKHBEAE_00184, BJKHBEAE_00287, BJKHBEAE_00933, BJKHBEAE_01365, BJKHBEAE_01531, BJKHBEAE_00798, BJKHBEAE_03065

Subsystem: mupirocin biosynthesis